One subsystem of Lactobacillus paracasei strain KL1 (Tjmoutinho/Lactobacillus), a genome-scale metabolic model of Lacticaseibacillus paracasei: 6 reactions and 1 gene.
The model file names no subsystems; reactions are grouped by the subsystem or pathway that their identifiers have in BiGG, VMH, KEGG or MetaCyc, so a group may be only a fragment of its pathway.

1. Hexanoyl-CoA:acetyl-CoA C-acyltransferase, EC 2.3.1.16
   Acetyl-CoA + Hexanoyl-CoA <=> CoA + 3-Oxooctanoyl-CoA  (cytosol)
   Genes: 1597_._28_._peg_._643

2. Octanoyl-CoA:acetyl-CoA C-acyltransferase, EC 2.3.1.16
   Acetyl-CoA + Octanoyl-CoA <=> CoA + 3-Oxodecanoyl-CoA  (cytosol)
   Genes: 1597_._28_._peg_._643

3. myristoyl-CoA:acetylCoA C-myristoyltransferase, EC 2.3.1.155, 2.3.1.16
   Acetyl-CoA + Myristoyl-CoA <=> CoA + 3-Oxopalmitoyl-CoA  (cytosol)
   Genes: 1597_._28_._peg_._643

4. Decanoyl-CoA:acetyl-CoA C-acyltransferase, EC 2.3.1.16
   Acetyl-CoA + Decanoyl-CoA <=> CoA + 3-Oxododecanoyl-CoA  (cytosol)
   Genes: 1597_._28_._peg_._643

5. butanoyl-CoA:acetyl-CoA C-butanoyltransferase, EC 2.3.1.16, 2.3.1.9
   Acetyl-CoA + Butyryl-CoA <=> CoA + 3-Oxohexanoyl-CoA  (cytosol)
   Genes: 1597_._28_._peg_._643 or 1597_._28_._peg_._643

6. Lauroyl-CoA:acetyl-CoA C-acyltransferase, EC 2.3.1.16
   Acetyl-CoA + Lauroyl-CoA <=> CoA + 3-Oxotetradecanoyl-CoA  (cytosol)
   Genes: 1597_._28_._peg_._643

Subsystem: Fatty acid elongation